SRR9220513.asm1 (Gibbons-Lab/2021_microbiome_course_data): Valine, leucine and isoleucine degradation
Organism: an organism or community that the file does not name
9 reactions and 8 genes.
The model file names no subsystems; reactions are grouped by the subsystem or pathway that their identifiers have in BiGG, VMH, KEGG or MetaCyc, so a group may be only a fragment of its pathway.

1. Methylcrotonoyl-CoA carboxylase, EC 6.4.1.4
   3-Methylbut-2-enoyl-CoA + ATP + Bicarbonate -> 3-Methylglutaconyl-CoA + ADP + H+ + Phosphate  (cytosol)
   Genes: k141_119_39 or k141_183_34

2. Methylglutaconyl-CoA hydratase, EC 4.2.1.18
   3-Methylglutaconyl-CoA + H2O <-> Hydroxymethylglutaryl CoA  (cytosol)

3. 2-oxoisovalerate dehydrogenase (acylating; 4-methyl-2-oxopentaoate), EC 1.2.1.25
   4-Methyl-2-oxopentanoate + CoA + NAD+ <-> CO2 + Isovaleryl-CoA + NADH  (cytosol)
   Genes: k141_198_55 or (k141_198_53 and k141_198_54 and k141_198_55) or (k141_198_53 and k141_198_55 and k141_198_56) or (k141_198_54 and k141_198_55 and k141_198_56) or (k141_198_53 and k141_198_54 and k141_198_55 and k141_198_56)

4. 2-oxoisovalerate dehydrogenase (acylating; 3-methyl-2-oxobutanoate), EC 1.2.1.25
   3-Methyl-2-oxobutanoate + CoA + NAD+ -> CO2 + Isobutyryl-CoA + NADH  (cytosol)
   Genes: k141_198_55 or (k141_198_53 and k141_198_54 and k141_198_55) or (k141_198_53 and k141_198_55 and k141_198_56) or (k141_198_54 and k141_198_55 and k141_198_56) or (k141_198_53 and k141_198_54 and k141_198_55 and k141_198_56)

5. 2-oxoisovalerate dehydrogenase (acylating; 3-methyl-2-oxopentanoate), EC 1.2.1.25
   (S)-3-Methyl-2-oxopentanoate + CoA + NAD+ -> 2-Methylbutanoyl-CoA + CO2 + NADH  (cytosol)
   Genes: k141_198_55 or (k141_198_53 and k141_198_54 and k141_198_55) or (k141_198_53 and k141_198_55 and k141_198_56) or (k141_198_54 and k141_198_55 and k141_198_56) or (k141_198_53 and k141_198_54 and k141_198_55 and k141_198_56)

6. 2-oxoisovalerate dehydrogenase (acylating; 3-methyl-2-oxopentanoate), EC 1.3.99.3
   2-Methylbutanoyl-CoA + FAD -> Trans-2-Methylbut-2-enoyl-CoA + FADH2  (cytosol)

7. 2 Methylprop 2 enoyl CoA  2 Methylbut 2 enoyl CoA, EC 4.2.1.17
   Trans-2-Methylbut-2-enoyl-CoA + H2O -> (S)-3-Hydroxy-2-methylbutyryl-CoA  (cytosol)

8. 3 hydroxyacyl CoA dehydrogenase  2 Methylacetoacetyl CoA, EC 1.1.1.178, 1.1.1.35
   (S)-3-Hydroxy-2-methylbutyryl-CoA + NAD+ <-> 2-Methyl-3-acetoacetyl-CoA + H+ + NADH  (cytosol)
   Genes: k141_119_43

9. 2-Methylacetyl-CoA thiolase, EC 2.3.1.16, 2.3.1.9
   2-Methyl-3-acetoacetyl-CoA + CoA -> Acetyl-CoA + Propanoyl-CoA  (cytosol)
   Genes: k141_31_120

Genes: k141_119_43, k141_31_120, k141_119_39, k141_183_34, k141_198_55, k141_198_53, k141_198_54, k141_198_56